# Cardiolipin Biosynthesis CL(18:1(9Z)/18:0/20:4(5Z,8Z,11Z,14Z)/20:4(5Z,8Z,11Z,14Z)) (SMP0070865, PW071881)

Organism: Mus musculus
Category: Metabolic

## Description
Cardiolipin (CL) is an important component of the inner mitochondrial membrane where it constitutes about 20% of the total lipid composition. It is essential for the optimal function of numerous enzymes that are involved in mitochondrial energy metabolism (Wikipedia). Cardiolipin biosynthesis occurs mainly in the mitochondria, but there also exists an alternative synthesis route for CDP-diacylglycerol that takes place in the endoplasmic reticulum. This second route may supplement this pathway. All membrane-localized enzymes are coloured dark green in the image. First, dihydroxyacetone phosphate (or glycerone phosphate) from glycolysis is used by the cytosolic enzyme glycerol-3-phosphate dehydrogenase [NAD(+)] to synthesize sn-glycerol 3-phosphate. Second, the mitochondrial outer membrane enzyme glycerol-3-phosphate acyltransferase esterifies an acyl-group to the sn-1 position of sn-glycerol 3-phosphate to form 1-acyl-sn-glycerol 3-phosphate (lysophosphatidic acid or LPA). Third, the enzyme 1-acyl-sn-glycerol-3-phosphate acyltransferase converts LPA into phosphatidic acid (PA or 1,2-diacyl-sn-glycerol 3-phosphate) by esterifying an acyl-group to the sn-2 position of the glycerol backbone. PA is then transferred to the inner mitochondrial membrane to continue cardiolipin synthesis. Fourth, magnesium-dependent phosphatidate cytidylyltransferase catalyzes the conversion of PA into CDP-diacylglycerol. Fifth, CDP-diacylglycerol--glycerol-3-phosphate 3-phosphatidyltransferase synthesizes phosphatidylglycerophosphate (PGP). Sixth, phosphatidylglycerophosphatase and protein-tyrosine phosphatase dephosphorylates PGP to form phosphatidylglycerol (PG). Last, cardiolipin synthase catalyzes the synthesis of cardiolipin by transferring a phosphatidyl group from a second CDP-diacylglycerol to PG. It requires a divalent metal cation cofactor.

## Reactions and transport
1. NADH + Dihydroxyacetone phosphate + Hydrogen Ion => NAD + Glycerol 3-phosphate; enzyme: Glycerol-3-phosphate dehydrogenase [NAD(+)], cytoplasmic (Gpd1)
2. Oleoyl-CoA + Glycerol 3-phosphate => Coenzyme A + LPA(18:1(9Z)/0:0); enzyme: Glycerol-3-phosphate acyltransferase 1, mitochondrial (Gpam)
3. LPA(18:1(9Z)/0:0) + Stearoyl-CoA => Coenzyme A + PA(18:1(9Z)/18:0); enzyme: 1-acyl-sn-glycerol-3-phosphate acyltransferase epsilon (Agpat5)
4. Transport: PA(18:1(9Z)/18:0) [Mitochondrial Outer Membrane] => PA(18:1(9Z)/18:0) [Mitochondrial Inner Membrane]
5. Cytidine triphosphate + PA(18:1(9Z)/18:0) => CDP-DG(18:1(9Z)/18:0) + Pyrophosphate; enzyme: Phosphatidate cytidylyltransferase 2 (Cds2); EC 2.7.7.41
6. CDP-DG(18:1(9Z)/18:0) + Glycerol 3-phosphate => Cytidine monophosphate + PGP(18:1(9Z)/18:0); enzyme: CDP-diacylglycerol--glycerol-3-phosphate 3-phosphatidyltransferase, mitochondrial (Pgs1); EC 2.7.8.5
7. Water + PGP(18:1(9Z)/18:0) => PG(18:1(9Z)/18:0) + Phosphate; enzyme: Phosphatidylglycerophosphatase and protein-tyrosine phosphatase 1 (Ptpmt1)
8. PG(18:1(9Z)/18:0) + CDP-DG(20:4(5Z,8Z,11Z,14Z)/20:4(5Z,8Z,11Z,14Z)) => Cytidine monophosphate + CL(18:1(9Z)/18:0/20:4(5Z,8Z,11Z,14Z)/20:4(5Z,8Z,11Z,14Z)); enzyme: Cardiolipin synthase (CMP-forming) (Crls1)

## Linked pathways
Glycolysis via Dihydroxyacetone phosphate

## Proteins
Glycerol-3-phosphate acyltransferase 1, mitochondrial (Gpam, Q61586); Phosphatidylglycerophosphatase and protein-tyrosine phosphatase 1 (Ptpmt1, Q66GT5); CDP-diacylglycerol--glycerol-3-phosphate 3-phosphatidyltransferase, mitochondrial (Pgs1, Q8BHF7); Phosphatidate cytidylyltransferase 2 (Cds2, Q99L43); 1-acyl-sn-glycerol-3-phosphate acyltransferase epsilon (Agpat5, Q9D1E8); Cardiolipin synthase (CMP-forming) (Crls1, Q80ZM8); Glycerol-3-phosphate dehydrogenase [NAD(+)], cytoplasmic (Gpd1, P13707)

## Metabolites
CDP-DG(18:1(9Z)/18:0); CDP-DG(20:4(5Z,8Z,11Z,14Z)/20:4(5Z,8Z,11Z,14Z)); CL(18:1(9Z)/18:0/20:4(5Z,8Z,11Z,14Z)/20:4(5Z,8Z,11Z,14Z)); Coenzyme A; Cytidine monophosphate; Cytidine triphosphate; Dihydroxyacetone phosphate; Glycerol 3-phosphate; Hydrogen Ion; LPA(18:1(9Z)/0:0); NAD; NADH; Oleoyl-CoA; PA(18:1(9Z)/18:0); PG(18:1(9Z)/18:0); PGP(18:1(9Z)/18:0); Phosphate; Pyrophosphate; Stearoyl-CoA; Water